Pathway: Glyoxylate and dicarboxylate metabolism - Klebsiella pneumoniae subsp. pneumoniae KPNIH24
KEGG pathway kph00630
Organism: Klebsiella pneumoniae subsp. pneumoniae KPNIH24 (Prokaryotes > Bacteria > Enterobacteria > Klebsiella)
Derived from the reference map by orthology, which does not show that the pathway is active here.
Class: Metabolism > Carbohydrate metabolism

Glyoxylate cycle (module M00012, complete in this genome)
1. Acetyl-CoA + Oxaloacetate <=> Citrate. Citrate + CoA <=> Acetyl-CoA + H2O + Oxaloacetate (R00351, EC 2.3.3.1). Catalysed by citrate synthase: gltA (KPNIH24_22285), gltA (KPNIH24_20970).
2. Citrate <=> cis-Aconitate. Citrate <=> cis-Aconitate + H2O (R01325, EC 4.2.1.3). Catalysed by aconitate hydratase: KPNIH24_17740; aconitate hydratase 2 / 2-methylisocitrate dehydratase: KPNIH24_04260.
3. cis-Aconitate <=> Isocitrate. Isocitrate <=> cis-Aconitate + H2O (R01900, EC 4.2.1.3). Catalysed by aconitate hydratase: KPNIH24_17740; aconitate hydratase 2 / 2-methylisocitrate dehydratase: KPNIH24_04260.
4. Isocitrate => Glyoxylate. Isocitrate <=> Succinate + Glyoxylate (R00479, EC 4.1.3.1). Catalysed by isocitrate/methylisocitrate lyase: KPNIH24_01265.
5. Acetyl-CoA + Glyoxylate <=> (S)-Malate. (S)-Malate + CoA <=> Acetyl-CoA + H2O + Glyoxylate (R00472, EC 2.3.3.9). Catalysed by malate synthase: KPNIH24_01260.
6. (S)-Malate <=> Oxaloacetate. (S)-Malate + NAD+ <=> Oxaloacetate + NADH + H+ (R00342, EC 1.1.1.37). Catalysed by malate dehydrogenase: KPNIH24_05040.

Further reactions
Acetyl-CoA => Acetoacetyl-CoA. 2 Acetyl-CoA <=> CoA + Acetoacetyl-CoA (R00238, EC 2.3.1.9). Catalysed by acetyl-CoA C-acetyltransferase: KPNIH24_15135, KPNIH24_13270.
2-Phosphoglycolate => Glycolate. 2-Phosphoglycolate + H2O <=> Glycolate + Orthophosphate (R01334, EC 3.1.3.18). Catalysed by phosphoglycolate phosphatase: KPNIH24_24465.
Hydrogen peroxide => Oxygen. 2 Hydrogen peroxide <=> Oxygen + 2 H2O (R00009, EC 1.11.1.6). Catalysed by catalase: katE (KPNIH24_17950).
Glycine => L-Serine. 5,10-Methylenetetrahydrofolate + Glycine + H2O <=> Tetrahydrofolate + L-Serine (R00945, EC 2.1.2.1). Catalysed by glycine hydroxymethyltransferase: KPNIH24_08945.
Hydroxypyruvate => D-Glycerate. D-Glycerate + NAD+ <=> Hydroxypyruvate + NADH + H+ (R01388, EC 1.1.1.81). Catalysed by glyoxylate/hydroxypyruvate/2-ketogluconate reductase: KPNIH24_25280; glyoxylate/hydroxypyruvate reductase: ghrA (KPNIH24_18860), KPNIH24_08530.
Hydroxypyruvate => D-Glycerate. D-Glycerate + NADP+ <=> Hydroxypyruvate + NADPH + H+ (R01392, EC 1.1.1.79, 1.1.1.81). Catalysed by glyoxylate/hydroxypyruvate/2-ketogluconate reductase: KPNIH24_25280; glyoxylate/hydroxypyruvate reductase: ghrA, KPNIH24_08530.
Glycine => Ammonia. Glycine + Tetrahydrofolate + NAD+ <=> 5,10-Methylenetetrahydrofolate + Ammonia + CO2 + NADH + H+ (R01221, EC 1.4.1.27). Catalysed by glycine cleavage system P protein (glycine dehydrogenase): KPNIH24_06855; dihydrolipoyl dehydrogenase: KPNIH24_23810, KPNIH24_04240; glycine cleavage system T protein (aminomethyltransferase): gcvT (KPNIH24_06845); glycine cleavage system H protein: KPNIH24_06850.
Formate <=> CO2. Formate + NAD+ <=> H+ + CO2 + NADH (R00519, EC 1.17.1.9). Catalysed by formate dehydrogenase major subunit: KPNIH24_00215, KPNIH24_00220; formate dehydrogenase iron-sulfur subunit: KPNIH24_00210; formate dehydrogenase subunit gamma: KPNIH24_00205.
Glycolaldehyde <=> Glycolate. Glycolaldehyde + NAD+ + H2O <=> Glycolate + NADH + H+ (R01333, EC 1.2.1.21). Catalysed by lactaldehyde dehydrogenase / glycolaldehyde dehydrogenase: KPNIH24_16200.
Glycolate <=> Glyoxylate. Glycolate + NADP+ <=> Glyoxylate + NADPH + H+ (R00465, EC 1.1.1.79). Catalysed by glyoxylate/hydroxypyruvate/2-ketogluconate reductase: KPNIH24_25280; glyoxylate/hydroxypyruvate reductase: ghrA, KPNIH24_08530.
L-Glutamate => L-Glutamine. ATP + L-Glutamate + Ammonia <=> ADP + Orthophosphate + L-Glutamine (R00253, EC 6.3.1.2). Catalysed by glutamine synthetase: glnA (KPNIH24_00155).
D-Glycerate <=> 2-Hydroxy-3-oxopropanoate. D-Glycerate + NAD+ <=> 2-Hydroxy-3-oxopropanoate + NADH + H+ (R01745, EC 1.1.1.60). Catalysed by 2-hydroxy-3-oxopropionate reductase: garR (KPNIH24_05535).
D-Glycerate <=> 2-Hydroxy-3-oxopropanoate. D-Glycerate + NADP+ <=> 2-Hydroxy-3-oxopropanoate + NADPH + H+ (R01747, EC 1.1.1.60). Catalysed by 2-hydroxy-3-oxopropionate reductase: garR.
D-Glycerate => 2-Phospho-D-glycerate. D-Glycerate + ATP <=> 2-Phospho-D-glycerate + ADP (R08572, EC 2.7.1.165). Catalysed by glycerate 2-kinase: KPNIH24_05540, KPNIH24_07770, KPNIH24_15155; glycerate 2-kinase: KPNIH24_17840.
Acetate => Acetyl-CoA. ATP + Acetate + CoA <=> AMP + Diphosphate + Acetyl-CoA (R00235, EC 6.2.1.1). Catalysed by acetyl-CoA synthetase: KPNIH24_01685.
4-Hydroxy-2-oxoglutarate <=> Pyruvate + Glyoxylate (R00470, EC 4.1.3.42). Catalysed by 2-dehydro-3-deoxyphosphogluconate aldolase / (4S)-4-hydroxy-2-oxoglutarate aldolase: KPNIH24_11655.
N-Formylderivatives => Formate. 10-Formyltetrahydrofolate + H2O <=> Formate + Tetrahydrofolate (R00944, EC 3.5.1.10). Catalysed by formyltetrahydrofolate deformylase: KPNIH24_12490.
Ethylene glycol <=> Glycolaldehyde. Ethylene glycol + NAD+ <=> Glycolaldehyde + NADH + H+ (R01781, EC 1.1.1.77). Catalysed by lactaldehyde reductase: KPNIH24_07655.
meso-Tartaric acid <=> 2-Hydroxy-3-oxosuccinate. meso-Tartaric acid + NAD+ <=> 2-Hydroxy-3-oxosuccinate + NADH + H+ (R02545, EC 1.1.1.93). Catalysed by tartrate dehydrogenase/decarboxylase / D-malate dehydrogenase: KPNIH24_19060, KPNIH24_17845.
(R,R)-Tartaric acid <=> 2-Hydroxy-3-oxosuccinate. (R,R)-Tartaric acid + NAD+ <=> 2-Hydroxy-3-oxosuccinate + NADH + H+ (R06180, EC 1.1.1.93). Catalysed by tartrate dehydrogenase/decarboxylase / D-malate dehydrogenase: KPNIH24_19060, KPNIH24_17845.

Modules complete in this genome
Glyoxylate cycle (M00012)
Glycine cleavage system (M00621)
